modelSbo (franciscozorrilla/Chalmers-iGEM2018): Histidine metabolism
Organism: an organism or community that the file does not name
20 reactions and 14 genes.

- 3-aminopropanal + H2O + NAD => beta-alanine + 2 H+ + NADH in the cytoplasm. aldehyde dehydrogenase (3-aminopropanal, NAD) (EC 1.2.1.3), encoded by KQC40567.1 or KQC40810.1 or KQC41864.1 or KQC41919.1 or KQC41920.1 or KQC44387.1. Included by getModelFromHomology
- acetaldehyde + H2O + NADP(+) => acetate + 2 H+ + NADPH in the cytoplasm. aldehyde dehydrogenase (acetaldehyde, NADP) (EC 1.2.1.4), encoded by KQC40567.1 or KQC40810.1 or KQC41919.1 or KQC41920.1 or KQC44387.1. Included by getModelFromHomology
- acetaldehyde + H2O + NAD => acetate + 2 H+ + NADH in the mitochondrion. aldehyde dehydrogenase (acetylaldehyde, NAD) (EC 1.2.1.5), encoded by KQC40567.1 or KQC40810.1 or KQC41919.1 or KQC41920.1 or KQC44387.1. Included by getModelFromHomology
- acetaldehyde + H2O + NADP(+) => acetate + 2 H+ + NADPH in the mitochondrion. aldehyde dehydrogenase (acetylaldehyde, NADP) (EC 1.2.1.5), encoded by KQC40567.1 or KQC40810.1 or KQC41919.1 or KQC41920.1 or KQC44387.1. Included by getModelFromHomology
- H2O + indol-3-ylacetaldehyde + NAD => 2 H+ + indole-3-acetate + NADH in the mitochondrion. aldehyde dehydrogenase (indole-3-acetaldehyde, NAD) (EC 1.2.1.5), encoded by KQC40567.1 or KQC40810.1 or KQC41919.1 or KQC41920.1 or KQC44387.1. Included by getModelFromHomology
- H2O + indol-3-ylacetaldehyde + NADP(+) => 2 H+ + indole-3-acetate + NADPH in the cytoplasm. aldehyde dehydrogenase (indole-3-acetaldehyde, NADP) (EC 1.2.1.4), encoded by KQC40567.1 or KQC40810.1 or KQC41919.1 or KQC41920.1 or KQC44387.1. Included by getModelFromHomology
- H2O + indol-3-ylacetaldehyde + NADP(+) => 2 H+ + indole-3-acetate + NADPH in the mitochondrion. aldehyde dehydrogenase (indole-3-acetaldehyde, NADP) (EC 1.2.1.5), encoded by KQC40567.1 or KQC40810.1 or KQC41919.1 or KQC41920.1 or KQC44387.1. Included by getModelFromHomology
- H2O + NAD + phenylacetaldehyde => 2 H+ + NADH + phenylacetic acid in the cytoplasm. aldehyde dehydrogenase (phenylacetaldehyde, NAD) (EC 1.2.1.3), encoded by KQC40567.1 or KQC40810.1 or KQC41919.1 or KQC41920.1 or KQC44387.1. Included by getModelFromHomology
- 4-aminobutanal + H2O + NAD => gamma-aminobutyrate + 2 H+ + NADH in the mitochondrion. Aminobutyraldehyde dehydrogenase (EC 1.2.1.5), encoded by KQC40567.1 or KQC40810.1 or KQC41919.1 or KQC41920.1 or KQC44387.1. Included by getModelFromHomology
- ATP + PRPP => 5-phosphoribosyl-ATP + diphosphate in the cytoplasm. ATP phosphoribosyltransferase (EC 2.4.2.17), encoded by KQC44367.1. Included by getModelFromHomology
- 5-phosphoribosyl-ATP + H2O => 1-(5-phosphoribosyl)-5'-AMP + diphosphate + H+ in the cytoplasm. phosphoribosyl-ATP pyrophosphatase (EC 1.1.1.23, 3.5.4.19, 3.6.1.31), encoded by KQC45289.1. Included by getModelFromHomology
- 1-(5-phosphoribosyl)-5'-AMP + H2O => 1-(5-phospho-D-ribosyl)-5-[(5-phospho-D-ribosylamino)methylideneamino]imidazole-4-carboxamide in the cytoplasm. phosphoribosyl-AMP cyclohydrolase (EC 1.1.1.23, 3.5.4.19, 3.6.1.31), encoded by KQC45289.1. Included by getModelFromHomology
- 1-(5-phospho-D-ribosyl)-5-[(5-phospho-D-ribosylamino)methylideneamino]imidazole-4-carboxamide => 5-[(5-phospho-1-deoxy-D-ribulos-1-ylamino)methylideneamino]-1-(5-phospho-D-ribosyl)imidazole-4-carboxamide in the cytoplasm. 1-(5-phosphoribosyl)-5-[(5-phosphoribosylamino)methylideneamino)imidazole-4-carboxamide isomerase (EC 5.3.1.16), encoded by KQC43228.1 or KQC43234.1. Included by getModelFromHomology
- 5-[(5-phospho-1-deoxy-D-ribulos-1-ylamino)methylideneamino]-1-(5-phospho-D-ribosyl)imidazole-4-carboxamide + L-glutamine => AICAR + D-erythro-1-(imidazol-4-yl)glycerol 3-phosphate + H+ + L-glutamate in the cytoplasm. Imidazole-glycerol-3-phosphate synthase (EC 2.4.2.-, 4.1.3.-), encoded by KQC45644.1. Included by getModelFromHomology
- D-erythro-1-(imidazol-4-yl)glycerol 3-phosphate => 3-(imidazol-4-yl)-2-oxopropyl dihydrogen phosphate + H2O in the cytoplasm. imidazoleglycerol-phosphate dehydratase (EC 4.2.1.19), encoded by KQC40961.1. Included by getModelFromHomology
- 3-(imidazol-4-yl)-2-oxopropyl dihydrogen phosphate + L-glutamate => 2-oxoglutarate + L-histidinol phosphate in the cytoplasm. histidinol-phosphate transaminase (EC 2.6.1.9), encoded by KQC43312.1. Included by getModelFromHomology
- H2O + L-histidinol phosphate => L-histidinol + phosphate in the cytoplasm. histidinol-phosphatase (EC 3.1.3.15), encoded by KQC44133.1. Included by getModelFromHomology
- H2O + L-histidinol + 2 NAD => 3 H+ + L-histidine + 2 NADH in the cytoplasm. histidinol dehydrogenase (EC 1.1.1.23, 3.5.4.19, 3.6.1.31), encoded by KQC45289.1. Included by getModelFromHomology
- acetaldehyde + H2O + NAD => acetate + H+ + NADH in the cytoplasm. acetaldehyde dehydrogenase (EC 1.2.1.3), encoded by KQC40567.1 or KQC40810.1 or KQC41864.1 or KQC41919.1 or KQC41920.1 or KQC44387.1. Included by getModelFromHomology
- raffinose => D-fructose + melibiose in the extracellular. raffinose invertase (EC 5.3.1.16), encoded by KQC43228.1 or KQC43234.1. Included by getModelFromHomology